propene degradation in an organism or community that the file does not name
Subsystem of S99_minglc_871_04-11-2021 (andreas-wagner-uzh/community-assembly-2022), a genome-scale metabolic model of an organism or community that the file does not name. It holds 3 reactions.
The model file names no subsystems; reactions are grouped by the subsystem or pathway that their identifiers have in BiGG, VMH, KEGG or MetaCyc, so a group may be only a fragment of its pathway.

- NAD + 2-(S)-Hydroxypropyl-CoM <=> NADH + H+ + 2-Oxopropyl-CoM in the cytosol. 2-(2-(S)-Hydroxypropylthio)ethanesulfonate dehydrogenase, no gene assigned.
- NADH + O2 + H+ + Propene <=> H2O + NAD + (R)-1,2-Epoxypropane in the cytosol. alkene,NADH:oxygen oxidoreductase, no gene assigned.
- 2-(R)-Hydroxypropyl-CoM <=> CoM + (R)-1,2-Epoxypropane in the cytosol. (R)-2-hydroxypropyl-CoM:2-mercaptoethanesulfonate lyase, no gene assigned.